Lactobacillus rennini DSM 20253 (Tjmoutinho/Lactobacillus), a genome-scale metabolic model of Loigolactobacillus rennini DSM 20253: subsystems with one or two reactions
The model file names no subsystems; reactions are grouped by the subsystem or pathway that their identifiers have in BiGG, VMH, KEGG or MetaCyc, so a group may be only a fragment of its pathway.

- H2O + 2 H+ + Thiocyanate <-> NH3 + Carbonyl sulfide in the cytosol. thiocyanate aminohydrolase (EC 3.5.5.8), encoded by 1423796_._3_._peg_._1697.
Subsystem: thiocyanate degradation II

- H2O + PPi -> 2 Phosphate + H+ in the cytosol. diphosphate phosphohydrolase (EC 3.6.1.1), encoded by 1423796_._3_._peg_._804.
Subsystem: (aminomethyl)phosphonate degradation

- H2O + N-Acetyl-beta-alanine <-> Acetate + beta-Alanine in the cytosol. N-Acetyl-beta-alanine amidohydrolase (EC 3.5.1.21), encoded by 1423796_._3_._peg_._1589.
- L-Aspartate + H+ -> CO2 + beta-Alanine in the cytosol. L-aspartate 1-carboxy-lyase (beta-alanine-forming) (EC 4.1.1.11, 4.1.1.15), encoded by 1423796_._3_._peg_._2285.
Subsystem: beta-Alanine metabolism

- CTP + Ciliatine <-> PPi + H+ + CMPciliatine in the cytosol. CTP:ethanolamine-phosphate cytidylyltransferase (EC 2.7.7.14), encoded by 1423796_._3_._peg_._693.
Subsystem: Phosphonate and phosphinate metabolism

- D-Mucic acid -> H2O + 5-Dehydro-4-deoxy-D-glucarate in the cytosol. galactarate hydro-lyase (5-dehydro-4-deoxy-D-glucarate-forming) (EC 4.2.1.42), encoded by 1423796_._3_._peg_._1582.
- Phosphate + H+ + GDP-L-galactose <-> GDP + L-Galactose 1-phosphate in the cytosol. rxn07493 (EC 2.7.7.-, 2.7.7.69), encoded by 1423796_._3_._peg_._779.
Subsystem: Ascorbate and aldarate metabolism

- ATP + Acetate <-> ADP + Acetylphosphate in the cytosol. ATP:acetate phosphotransferase (EC 2.7.2.1, 2.7.2.15), encoded by 1423796_._3_._peg_._1450 or 1423796_._3_._peg_._33 or 1423796_._3_._peg_._899.
- Phosphate + Acetyl-CoA <-> CoA + Acetylphosphate in the cytosol. acetyl-CoA:phosphate acetyltransferase (EC 2.3.1.8), encoded by 1423796_._3_._peg_._869.
Subsystem: Taurine and hypotaurine metabolism

- NAD + 2-Deoxy-D-gluconate <-> NADH + H+ + 3-Dehydro-2-deoxy-D-gluconate in the cytosol. 2-deoxy-D-gluconate 3-dehydrogenase (EC 1.1.1.125), encoded by 1423796_._3_._peg_._323 or 1423796_._3_._peg_._603.
Subsystem: 2-deoxy-D-glucose 6-phosphate degradation

- H2O + NAD + beta-Alanopine <-> NADH + Pyruvate + H+ + beta-Alanine in the cytosol. N-(D-1-carboxyethyl)-beta-alanine:NAD+ oxidoreductase (beta-alanine-forming) (EC 1.5.1.26), encoded by 1423796_._3_._peg_._782.
Subsystem: pyruvate fermentation to opines

- H2O + 2 H+ + Citrulline <-> CO2 + NH3 + Ornithine in the cytosol. L-Citrulline N5-carbamoyldihydrolase (EC 3.5.1.20), encoded by 1423796_._3_._peg_._1249.
Subsystem: L-proline biosynthesis II (from arginine)

- 2 Sucrose <-> D-Glucose + 1F-beta-D-Fructosylsucrose in the cytosol. sucrose:sucrose 1'-beta-D-fructosyltransferase (EC 2.4.1.99), encoded by 1423796_._3_._peg_._1574.
Subsystem: fructan biosynthesis

- Glycerol [cytosol] <-> Glycerol [extracellular]. glycerol transport in/out via diffusion reversible, encoded by 1423796_._3_._peg_._1451 or 1423796_._3_._peg_._655.
Subsystem: glycerol degradation I

- ATP + Dephospho-CoA <-> Adenine + 2'-(5''-triphosphoribosyl)-3'-dephospho-CoA in the cytosol. ATP:3'-dephospho-CoA 5-triphosphoribosyltransferase (EC 2.4.2.52, 2.7.8.25), encoded by 1423796_._3_._peg_._1216.
Subsystem: citrate lyase activation

- L-Arginine + Glyceraldehyde3-phosphate <-> Phosphate + H+ + L-N2-(2-Carboxyethyl)arginine in the cytosol. rxn03762 (EC 2.5.1.66), encoded by 1423796_._3_._peg_._1206 or 1423796_._3_._peg_._2016.
Subsystem: Clavulanic acid biosynthesis

- NADP + 3-Hydroxybutanoyl-CoA <-> NADPH + 2 H+ + Acetoacetyl-CoA in the cytosol. (S)-3-Hydroxybutanoyl-CoA:NADP+ oxidoreductase (EC 1.1.1.157, 1.1.1.36), encoded by 1423796_._3_._peg_._440.
Subsystem: acetyl-CoA fermentation to butanoate II

- H2O + Anserine <-> beta-Alanine + 1-Methylhistidine in the cytosol. beta-Alanyl-N(pai)-methyl-L-histidine hydrolase (EC 3.4.13.20, 3.4.13.5), encoded by 1423796_._3_._peg_._1336.
- L-Glutamate + 5-Formiminotetrahydrofolate <-> Tetrahydrofolate + N-Formimino-L-glutamate in the cytosol. 5-Formiminotetrahydrofolate:L-glutamate N-formiminotransferase (EC 2.1.2.5), encoded by 1423796_._3_._peg_._59.
Subsystem: Histidine metabolism

- H2O + Acetyl-CoA + Acetoacetyl-CoA -> CoA + H+ + HMG-CoA in the cytosol. acetyl-CoA:acetoacetyl-CoA C-acetyltransferase (thioester-hydrolysing, carboxymethyl-forming) (EC 2.3.3.10, 4.1.3.5), encoded by 1423796_._3_._peg_._1155.
Subsystem: Synthesis and degradation of ketone bodies

- CMP + 2 H+ + Plasmenylethanolamine <-> CDPethanolamine + 1-Alkenyl-2-acylglycerol in the cytosol. rxn07261 (EC 2.7.8.1), encoded by 1423796_._3_._peg_._1834.
- CDPethanolamine + 1-Alkyl-2-acylglycerol <-> CMP + 2 H+ + 1-Alkyl-2-acylglycerophosphoethanolamine in the cytosol. CDPethanolamine:1-alkyl-2-acylglycerol ethanolaminephosphotransferase (EC 2.7.8.1), encoded by 1423796_._3_._peg_._1834.
Subsystem: Ether lipid metabolism

- ATP + Lipoate <-> PPi + Lipoyl-AMP in the cytosol. ATP:lipoate adenylyltransferase (EC 2.7.7.63), encoded by 1423796_._3_._peg_._482 or 1423796_._3_._peg_._483.
Subsystem: Lipoic acid metabolism

- UDP-galactose + Undecaprenylphosphate <-> UMP + alpha-D-Galactosyl-diphosphoundecaprenol in the cytosol. UDP galactose:undecaprenyl-phosphate galactose phosphotransferase (EC 2.7.8.6), encoded by 1423796_._3_._peg_._194.
Subsystem: succinoglycan biosynthesis

- NAD + trans-3-Chloro-2-propene-1-ol <-> NADH + H+ + 3-Chloroallyl aldehyde in the cytosol. trans-3-Chloro-2-propene-1-ol:NAD+ oxidoreductase (EC 1.1.1.1), encoded by 1423796_._3_._peg_._1224 or 1423796_._3_._peg_._1543 or 1423796_._3_._peg_._1661 or 1423796_._3_._peg_._1985 or 1423796_._3_._peg_._613.
- NAD + cis-3-Chloro-2-propene-1-ol <-> NADH + H+ + cis-3-Chloroallyl aldehyde in the cytosol. cis-3-Chloro-2-propene-1-ol:NAD+ oxidoreductase (EC 1.1.1.1), encoded by 1423796_._3_._peg_._1224 or 1423796_._3_._peg_._1543 or 1423796_._3_._peg_._1661 or 1423796_._3_._peg_._1985 or 1423796_._3_._peg_._613.
Subsystem: Chloroalkane and chloroalkene degradation

- H2O + NAD + NH3 <-> NADH + 2 H+ + Hydroxylamine in the cytosol. ammonia:NAD+ oxidoreductase (EC 1.7.1.10, 1.7.99.1), encoded by 1423796_._3_._peg_._1489.
- H2O + NADP + Nitrite <-> NADPH + H+ + Nitrate in the cytosol. nitrite:NADP+ oxidoreductase (EC 1.7.1.2, 1.7.1.3), encoded by 1423796_._3_._peg_._2306.
Subsystem: Nitrogen metabolism

- S-Adenosyl-L-methionine + Apigenin <-> S-Adenosyl-homocysteine + H+ + Acacetin in the cytosol. S-Adenosyl-L-methionine:5,7,4'-trihydroxyflavone 4'-O-methyltransferase (EC 2.1.1.75), encoded by 1423796_._3_._peg_._1689.
Subsystem: Flavone and flavonol biosynthesis

- Isopentenyldiphosphate + Farnesyldiphosphate -> PPi + H+ + trans,trans,cis-Geranylgeranyl diphosphate in the cytosol. Farnesyl diphosphate:Isopentenyl diphosphate farnesyl cistransferase (EC 2.5.1.-), encoded by 1423796_._3_._peg_._1135.
Subsystem: rubber biosynthesis

- DMAPP + Leachianone G <-> PPi + H+ + Sophoraflavanone G in the cytosol. dimethylallyl-diphosphate:leachianone-G 2''-dimethylallyltransferase (EC 2.5.1.71), encoded by 1423796_._3_._peg_._1385.
Subsystem: sophoraflavanone G biosynthesis

- NAD + (2-Naphthyl)methanol <-> NADH + H+ + 2-Naphthaldehyde in the cytosol. (2-naphthyl)methanol:NAD+ oxidoreductase (EC 1.1.1.1), encoded by 1423796_._3_._peg_._1224 or 1423796_._3_._peg_._1543 or 1423796_._3_._peg_._1661 or 1423796_._3_._peg_._1985 or 1423796_._3_._peg_._613.
- NAD + 1-Naphthalenemethanol <-> NADH + H+ + 1-Naphthaldehyde in the cytosol. 1-hydroxymethylnaphthalene:NAD+ oxidoreductase (EC 1.1.1.1), encoded by 1423796_._3_._peg_._1224 or 1423796_._3_._peg_._1543 or 1423796_._3_._peg_._1661 or 1423796_._3_._peg_._1985 or 1423796_._3_._peg_._613.
Subsystem: Naphthalene degradation

- Phosphoenolpyruvate + Glycerone <-> Pyruvate + Glycerone-phosphate in the cytosol. Phosphoenolpyruvate:glycerone phosphotransferase (EC 2.7.1.121), encoded by 1423796_._3_._peg_._340 or 1423796_._3_._peg_._340 or 1423796_._3_._peg_._341 or 1423796_._3_._peg_._342.
Subsystem: glycerol degradation V

- NAD + 6-Phospho-D-gluconate <-> NADH + CO2 + D-Ribulose5-phosphate in the cytosol. rxn11040 (EC 1.1.1.343, 1.1.1.44), encoded by 1423796_._3_._peg_._1415 or 1423796_._3_._peg_._502.
Subsystem: heterolactic fermentation

- ADP [cytosol] + Phosphate [cytosol] + 4 H+ [extracellular] <-> H2O [cytosol] + ATP [cytosol] + 3 H+ [cytosol]. F(1)-ATPase (EC 3.6.3.14, 7.1.2.2), encoded by 1423796_._3_._peg_._1208 and 1423796_._3_._peg_._1209 and 1423796_._3_._peg_._1210 and 1423796_._3_._peg_._1211 and 1423796_._3_._peg_._1212.
Subsystem: ATP biosynthesis

- 3-Hydroxy-3-(4-methylpent-3-en-1-yl)glutaryl-CoA <-> Acetate + 7-Methyl-3-oxo-6-octenoyl-CoA in the cytosol. 3-hydroxy-3-(4-methylpent-3-en-1-yl)glutaryl-CoA acetate-lyase (7-methyl-3-oxooct-6-enoyl-CoA-forming) (EC 4.1.3.26, 4.1.3.4), encoded by 1423796_._3_._peg_._375.
- NAD + 3-Hydroxy-5-methylhex-4-enoyl-CoA <-> NADH + H+ + 5-Methyl-3-oxo-4-hexenoyl-CoA in the cytosol. 3-hydroxy-5-methylhex-4-enoyl-CoA:NAD+ oxidoreductase (EC 1.1.1.35), encoded by 1423796_._3_._peg_._440.
Subsystem: Geraniol degradation

- L-Alanine <-> D-Alanine in the cytosol. alanine racemase (EC 5.1.1.1), encoded by 1423796_._3_._peg_._2034 or 1423796_._3_._peg_._1690.
- ATP + 2 D-Alanine -> ADP + Phosphate + H+ + Ala-Ala in the cytosol. D-AlanineD-Alanine ligase (ADP-forming) (EC 6.3.2.4), no gene assigned.
Subsystem: D-Alanine metabolism

- L-Malate <-> H2O + Fumarate in the cytosol. (S)-malate hydro-lyase (fumarate-forming) (EC 4.2.1.2), encoded by 1423796_._3_._peg_._1474.
Subsystem: Citrate cycle (TCA cycle)

- CTP + KDO -> PPi + H+ + CMP-KDO in the cytosol. CTP:3-deoxy-D-manno-octulosonate cytidylyltransferase (EC 2.7.7.38), encoded by 1423796_._3_._peg_._1134.
Subsystem: Lipopolysaccharide biosynthesis

- D-Lactate + Ubiquinone-8 -> Pyruvate + Ubiquinol-8 in the cytosol. D-lactate dehydrogenase (EC 1.1.-.-, 1.1.2.4, 1.1.5.-), encoded by 1423796_._3_._peg_._1140.
Subsystem: superpathway of methylglyoxal degradation

- NAD + (Hydroxymethylphenyl)succinyl-CoA <-> NADH + H+ + Benzoylsuccinyl-CoA in the cytosol. (3S)-3-Hydroxyacyl-CoA:NAD+ oxidoreductase (EC 1.1.1.35), encoded by 1423796_._3_._peg_._440.
Subsystem: Toluene degradation

- Violaxanthin <-> Neoxanthin in the cytosol. violaxanthin-neoxanthin isomerase (epoxide-opening) (EC 5.3.99.9), encoded by 1423796_._3_._peg_._1508 or 1423796_._3_._peg_._1906.
- 9'-cis-Neoxanthin <-> 9-cis-Violaxanthin in the cytosol. violaxanthin-neoxanthin isomerase (epoxide-opening) (EC 5.3.99.9), encoded by 1423796_._3_._peg_._1508 or 1423796_._3_._peg_._1906.
Subsystem: Carotenoid biosynthesis

- (Z)-Phenylacetaldehyde oxime <-> H2O + Benzyl cyanide in the cytosol. (Z)-phenylacetaldehyde-oxime hydro-lyase (EC 4.99.1.7), encoded by 1423796_._3_._peg_._2034.
Subsystem: Cyanoamino acid metabolism

- Isopentenyldiphosphate + Geranylgeranyl diphosphate -> PPi + H+ + pendp in the cytosol. geranylgeranyl-diphosphate:isopentenyl-diphosphate transtransferase (EC 2.5.1.81), encoded by (1423796_._3_._peg_._2136 or 1423796_._3_._peg_._951) or 1423796_._3_._peg_._950.
Subsystem: ophiobolin F biosynthesis

- H2O + ATP + Selenide <-> Phosphate + AMP + 2 H+ + Selenophosphate in the cytosol. ATP:selenide, water phosphotransferase (EC 2.7.9.3), encoded by 1423796_._3_._peg_._279.
Subsystem: Selenocompound metabolism

- NADH + H+ + Chloral hydrate <-> H2O + NAD + Trichloroethanol in the cytosol. Trichloroethanol:NAD+ oxidoreductase (EC 1.1.1.1), encoded by 1423796_._3_._peg_._1224 or 1423796_._3_._peg_._1543 or 1423796_._3_._peg_._1661 or 1423796_._3_._peg_._1985 or 1423796_._3_._peg_._613.
Subsystem: Metabolism of xenobiotics by cytochrome P450

- CMP-N-acetylneuraminate + GM3 <-> CMP + H+ + GD3 in the cytosol. CMP-N-acetylneuraminate:alpha-N-acetylneuraminyl-2,3-beta-D-galactoside alpha-2,8-N-acetylneuraminyltransferase (EC 2.4.99.8), encoded by 1423796_._3_._peg_._69.
Subsystem: Glycosphingolipid biosynthesis - ganglio series

- ATP + CoA + ocdca -> PPi + AMP + H+ + strcoa in the cytosol. acyl-coenzyme A ligase (EC 6.2.1.3), encoded by 1423796_._3_._peg_._551.
- ATP + CoA + Myristic acid -> PPi + AMP + H+ + Myristoyl-CoA in the cytosol. acyl-coenzyme A ligase (EC 6.2.1.3), encoded by 1423796_._3_._peg_._551.
Subsystem: long-chain fatty acid activation

- Farnesyldiphosphate <-> PPi + H+ + alpha-Farnesene in the cytosol. (2E,6E)-farnesyl-diphosphate lyase [(3E,6E)-alpha-farnesene-forming] (EC 4.2.3.46), encoded by 1423796_._3_._peg_._1315.
Subsystem: Sesquiterpenoid and triterpenoid biosynthesis

- H2O + H+ + 5'-Deoxy-5-fluorocytidine <-> NH3 + Doxifluridine in the cytosol. 5'-deoxy-5-fluorocytidine aminohydrolase (EC 3.5.4.5), encoded by 1423796_._3_._peg_._72.
Subsystem: Drug metabolism - other enzymes

- CO2 + 2-Oxobutyrate <-> H+ + Methyloxaloacetate in the cytosol. methyloxaloacetate carboxy-lyase (2-oxobutanoate-forming) (EC 4.1.1.3), encoded by 1423796_._3_._peg_._1078.
Subsystem: C5-Branched dibasic acid metabolism

- O2 + 2 p-hydroxyphenylpyruvate <-> 2 CO2 + 2 4-Hydroxyphenylacetate in the cytosol. 4-Hydroxyphenylpyruvate:oxygen oxidoreductase (decarboxylating) (EC 1.2.3.13), encoded by 1423796_._3_._peg_._1813.
- NAD + 3,4-Dihydroxyphenylethyleneglycol <-> NADH + H+ + 3,4-Dihydroxymandelaldehyde in the cytosol. 3,4-Dihydroxyphenylethyleneglycol:NAD+ oxidoreductase (EC 1.1.1.1), encoded by 1423796_._3_._peg_._1224 or 1423796_._3_._peg_._1543 or 1423796_._3_._peg_._1661 or 1423796_._3_._peg_._1985 or 1423796_._3_._peg_._613.
Subsystem: Tyrosine metabolism

- ATP + Sedoheptulose7-phosphate <-> ADP + H+ + Sedoheptulose 1,7-bisphosphate in the cytosol. ATP:Sedoheptulose 7-phosphate 1-phosphotransferase (EC 2.7.1.11), encoded by 1423796_._3_._peg_._759 or (1423796_._3_._peg_._106 or 1423796_._3_._peg_._2069).
Subsystem: sedoheptulose bisphosphate bypass

- NADP + D-glucose-6-phosphate <-> NADPH + H+ + 6-phospho-D-glucono-1-5-lactone in the cytosol. D-glucose-6-phosphate:NADP+ 1-oxidoreductase (EC 1.1.1.363, 1.1.1.49), encoded by 1423796_._3_._peg_._1984.
Subsystem: pentose phosphate pathway (oxidative branch) I

- H2O + Geranyldiphosphate <-> PPi + H+ + Linalool in the cytosol. geranyl-diphosphate diphosphate-lyase [(3R)-linalool-forming] (EC 4.2.3.26), encoded by 1423796_._3_._peg_._1093.
Subsystem: Monoterpenoid biosynthesis

- NAD + CoA + Propanal <-> NADH + H+ + Propionyl-CoA in the cytosol. propanal:NAD+ oxidoreductase (CoA-acylating) (EC 1.2.1.-, 1.2.1.87), encoded by 1423796_._3_._peg_._1453.
Subsystem: Xylene degradation

- 3 S-Adenosyl-L-methionine <-> 4 H+ + 3 5-Methylthioadenosine + Nicotianamine in the cytosol. S-adenosyl-L-methionine:S-adenosyl-L-methionine 3-amino-3-carboxypropyltransferase (EC 2.5.1.43), encoded by 1423796_._3_._peg_._2120.
Subsystem: 2'-deoxymugineic acid phytosiderophore biosynthesis

- D-Arabinonate <-> H2O + 2-Dehydro-3-deoxy-D-xylonate in the cytosol. D-Arabinonate hydro-lyase (EC 4.2.1.5), encoded by 1423796_._3_._peg_._164.
Subsystem: superpathway of pentose and pentitol degradation

- S-Adenosyl-homocysteine + H+ + BET -> S-Adenosyl-L-methionine + Dimethylglycine in the cytosol. S-adenosyl-L-methionine:N,N-dimethylglycine N-methyltransferase (EC 2.1.1.-, 2.1.1.157, 2.1.1.161), no gene assigned.
- S-Adenosyl-homocysteine + H+ + Dimethylglycine -> S-Adenosyl-L-methionine + Sarcosine in the cytosol. S-adenosyl-L-methionine:sarcosine N-methyltransferase (EC 2.1.1.-, 2.1.1.156, 2.1.1.157), no gene assigned.
Subsystem: glycine betaine biosynthesis IV (from glycine)

- 1-4-Dihydroxy-2-naphthoate + Farnesylfarnesylgeraniol -> CO2 + PPi + 2-Demethylmenaquinol 8 in the cytosol. 1,4-dihydroxy-2-naphthoate octaprenyltransferase (EC 2.5.1.74), no gene assigned.
- S-Adenosyl-L-methionine + 2-Demethylmenaquinol 8 -> S-Adenosyl-homocysteine + H+ + Menaquinol 8 in the cytosol. S-adenosylmethione:2-demthylmenaquinole methyltransferase (menaquinone 8) (EC 2.1.1.163), no gene assigned.
Subsystem: superpathway of chorismate metabolism

- H2O + NAD + L-Isoleucine -> NADH + NH3 + H+ + 3MOP in the cytosol. L-Isoleucine:NAD+ oxidoreductase(deaminating) (EC 1.4.1.9), no gene assigned.
Subsystem: Valine, leucine and isoleucine biosynthesis

- NADP + 2 PPi + H+ + Supraene -> NADPH + 2 Farnesyldiphosphate in the cytosol. Squalene synthase (EC 2.5.1.21), no gene assigned.
Subsystem: superpathway of ergosterol biosynthesis I

- UDP-N-acetyl-D-mannosamine + Undecaprenyl diphospho N-acetyl-glucosamine -> UDP + N-Acetyl-beta-D-mannosaminyl-1,4-N-acetyl-D- glucosaminyldiphosphoundecaprenol in the cytosol. UDP-N-acetyl-D-mannosamine:N-acetyl-beta-D-glucosaminyldiphosphoundecaprenol beta-1,4-N-acetylmannosaminyltransferase (EC 2.4.1.187), no gene assigned.
Subsystem: poly(ribitol phosphate) wall teichoic acid biosynthesis I (B. subtilis)

- UDP-N-acetylglucosamine + Undecaprenylphosphate -> UMP + Undecaprenyl diphospho N-acetyl-glucosamine in the cytosol. UDP-N-acetyl-D-glucosamine:undecaprenyl-phosphate N-acetyl-D-glucosamine phosphotransferase (EC 2.7.8.33), no gene assigned.
Subsystem: enterobacterial common antigen biosynthesis